AGORA2 Enterococcus faecium E1590: Starch and sucrose metabolism
Organism: Enterococcus faecium E1590
10 reactions and 12 genes.

1. 1,4-beta-D-Glucan glucohydrolase (BGLA), EC 3.2.1.21
   cellobiose + H2O => 2 D-glucose  (cytosol)
   Genes: OIE_RS16055 or OIE_RS10615 or OIE_RS11840 or OIE_RS10625 or OIE_RS17105
   MetaNetX MNXR6106

2. beta-glucosidase (methyl-alpha-D-glucoside) (MADGBG), EC 3.2.1.21
   H2O + alpha-Methyl-D-glucoside <=> D-glucose + methanol  (cytosol)
   Genes: OIE_RS16055 or OIE_RS10625 or OIE_RS17105 or OIE_RS11840 or OIE_RS10615
   MetaNetX MNXR94312

3. beta-glucosidase (MBDGBG), EC 3.2.1.21
   H2O + beta-Methylglucoside <=> D-glucose + methanol  (cytosol)
   Genes: OIE_RS10625 or OIE_RS17105 or OIE_RS11840 or OIE_RS10615 or OIE_RS16055
   MetaNetX MNXR94313

4. Maltose phosphorylase (MLTP4), EC 2.4.1.8
   Maltose + phosphate <=> beta D-Glucose 1-phosphate + D-glucose  (cytosol)
   Genes: OIE_RS16480 and OIE_RS16480
   MetaNetX MNXR93724

5. alpha,alpha-Trehalose:orthophosphate beta-D-glucosyltransferase (TREGLUDR2), EC 2.4.1.64
   phosphate + Trehalose <=> beta D-Glucose 1-phosphate + D-glucose  (cytosol)
   Genes: OIE_RS16480 and OIE_RS16480
   MetaNetX MNXR93767

6. beta-fructofuranosidase (FFSD), EC 3.2.1.26
   H2O + Sucrose 6-phosphate => D-Fructose + D-Glucose 6-phosphate  (cytosol)
   Genes: OIE_RS19385
   MetaNetX MNXR82862

7. Alpha-Glucosidase (MALT), EC 3.2.1.20
   H2O + Maltose => 2 D-glucose  (cytosol)
   Genes: OIE_RS13525
   KEGG R00028; MetaNetX MNXR101350

8. maltose-6-phosphate hydrolase (MALT6PH), EC 3.2.1.122
   H2O + Maltose 6-phosphate => D-Glucose 6-phosphate + D-glucose  (cytosol)
   Genes: OIE_RS08565 or OIE_RS21500
   MetaNetX MNXR93691

9. maltose O-acetyltransferase (MALTATr), EC 2.3.1.79
   Acetyl-CoA + Maltose <=> Acetyl-maltose + CoA  (cytosol)
   Genes: OIE_RS15385
   MetaNetX MNXR3392

10. trehalose-6-phosphate hydrolase (TRE6PH), EC 3.2.1.93
   H2O + alpha,alpha-Trehalose 6-phosphate => D-Glucose 6-phosphate + D-glucose  (cytosol)
   Genes: OIE_RS16680
   MetaNetX MNXR93690

Genes: OIE_RS16055, OIE_RS10615, OIE_RS11840, OIE_RS10625, OIE_RS17105, OIE_RS19385, OIE_RS13525, OIE_RS08565, OIE_RS21500, OIE_RS15385, OIE_RS16480, OIE_RS16680